Nucleotides in an organism or community that the file does not name
Subsystem of SRR9206169.asm1 (Gibbons-Lab/2021_microbiome_course_data), a genome-scale metabolic model of an organism or community that the file does not name. It holds 5 reactions and 2 genes.
The model file names no subsystems; reactions are grouped by the subsystem or pathway that their identifiers have in BiGG, VMH, KEGG or MetaCyc, so a group may be only a fragment of its pathway.

reaction | equation | compartment | EC | gene rule | PMID
ADKd: Adenylate kinase (d form) | DAMP + DATP ⇌ 2 DADP | cytosol | - | k141_47_9 | -
BPNT2: 3'-Phospho-5'-adenylyl sulfate 3'-phosphohydrolase | H2O + 3'-Phosphoadenylyl sulfate → Adenosine 5'-phosphosulfate + Phosphate | cytosol | 3.1.3.7 | k141_5_34 | -
CPK1: Adenylate kinase | CMP + CTP ⇌ 2 CDP | cytosol | - | k141_47_9 | -
CYTK2_1: Adenylate kinase | CTP + DCMP ⇌ CDP + DCDP | cytosol | - | k141_47_9 | -
SADT: Sulfate adenylyltransferase | ATP + H+ + Sulfate → Adenosine 5'-phosphosulfate + Diphosphate | cytosol | 2.7.7.4 | - | -